Murein Biosynthesis in an organism or community that the file does not name
Subsystem of SRR9274939.asm1 (Gibbons-Lab/2021_microbiome_course_data), a genome-scale metabolic model of an organism or community that the file does not name. It holds 5 reactions and 4 genes.
The model file names no subsystems; reactions are grouped by the subsystem or pathway that their identifiers have in BiGG, VMH, KEGG or MetaCyc, so a group may be only a fragment of its pathway.

reaction | equation | compartment | EC | gene rule | PMID
Murein D,D-carboxypeptidase (murein5p3p) (periplasm) | H2O + Two linked disacharide pentapeptide and tripeptide murein units (uncrosslinked, middle of chain) => D-Alanine + Two linked disacharide tetrapeptide and tripeptide murein units (uncrosslinked, middle of chain) | periplasm | 3.4.16.4 | - | -
Murein polymerizing transglycosylase | 2 Undecaprenyl-diphospho-N-acetylmuramoyl-(N-acetylglucosamine)-L-ala-D-glu-meso-2,6-diaminopimeloyl-D-ala-D-ala [cytosol] => 2 H+ [cytosol] + Two linked disacharide pentapeptide murein units (uncrosslinked, middle of chain) [periplasm] + 2 Undecaprenyl diphosphate [cytosol] | several | - | k141_56_14 or k141_56_19 or k141_6_11 or (k141_56_14 and k141_6_11) | -
Murein crosslinking transpeptidase 1A:(A2pm->D-ala) (periplasm) | Two linked disacharide pentapeptide murein units (uncrosslinked, middle of chain) => D-Alanine + Two disacharide linked murein units, pentapeptide crosslinked tetrapeptide (A2pm->D-ala) (middle of chain) | periplasm | - | k141_56_19 or k141_6_11 or k141_7_17 or (k141_56_19 and k141_7_17) or (k141_56_19 and k141_6_11 and k141_7_17) | -
Murein L,D-carboxypeptidase (murein5px4p) (periplasm) | H2O + Two disacharide linked murein units, pentapeptide crosslinked tetrapeptide (A2pm->D-ala) (middle of chain) => D-Alanyl-D-alanine + Two disacharide linked murein units, tripeptide crosslinked tetrapeptide (A2pm->D-ala) (middle of chain) | periplasm | 3.4.17.13 | - | -
Murein crosslinking transpeptidase 1B:(A2pm->A2pm) (periplasm) | Two linked disacharide pentapeptide murein units (uncrosslinked, middle of chain) => D-Alanyl-D-alanine + Two disacharide linked murein units, pentapeptide corsslinked tripeptide (A2pm->A2pm) (middle of chain) | periplasm | - | k141_6_11 | -

Genes: k141_56_19, k141_6_11, k141_7_17, k141_56_14